AGORA2 Escherichia coli F11: Fatty acid biosynthesis
Organism: Escherichia coli F11
3 reactions and 2 genes.

- 3-Hydroxy-OPC4-CoA + NAD+ <-> 3-Oxo-OPC4-CoA + H+ + NADH in the cytosol. 3-Hydroxy-OPC4-CoA :NAD+ Oxidoreductase, encoded by ECF11_RS20435 or ECF11_RS21245.
- 3-Hydroxy-OPC6-CoA + NAD+ <-> 3-Oxo-OPC6-CoA + H+ + NADH in the cytosol. 3-Hydroxy-OPC6-CoA:NAD+ Oxidoreductase, encoded by ECF11_RS21245 or ECF11_RS20435.
- 3-Hydroxy-OPC8-CoA + NAD+ <-> 3-Oxo-OPC8-CoA + H+ + NADH in the cytosol. 3-Hydroxy-OPC8-CoA:NAD+ Oxidoreductase, encoded by ECF11_RS21245 or ECF11_RS20435.